Lysine degradation in Bacillus thuringiensis subsp. konkukian (strain 97-27)
Subsystem of Path2Models BMID000000141862, a genome-scale metabolic model of Bacillus thuringiensis subsp. konkukian (strain 97-27). It holds 16 reactions and 26 genes.
The model assigns no subsystems; reactions are grouped by the KEGG pathway of their KEGG reaction, so a group may be only a fragment of its pathway. Arrows are two-way because the pipeline did not curate directions.

reaction | equation | compartment | EC | gene rule | PMID
(S)-3-Hydroxybutanoyl-CoA hydro-lyase | H2O + crotonoyl-CoA(4-) <=> (S)-3-hydroxybutanoyl-CoA(4-) | intracellular | 4.2.1.-, 4.2.1.116, 4.2.1.17, 4.2.1.55 | BT9727_4259 | -
(S)-3-Hydroxybutanoyl-CoA:NAD+ oxidoreductase | H(+) + NADH(2-) + acetoacetyl-CoA(4-) <=> (S)-3-hydroxybutanoyl-CoA(4-) + NAD(+) | intracellular | 1.1.1.157, 1.1.1.211, 1.1.1.35 | BT9727_4719 or BT9727_5027 | -
4-Trimethylammoniobutanal:NAD+ 1-oxidoreductase | H2O + NAD(+) + 4-trimethylammoniobutanal <=> 2 H(+) + NADH(2-) + 4-(trimethylammonio)butanoate | intracellular | 1.2.1.3, 1.2.1.47 | BT9727_2591 or BT9727_3313 | -
Butanoyl-CoA:(acceptor) 2,3-oxidoreductase | H(+) + NADH(2-) + crotonoyl-CoA(4-) <=> butanoyl-CoA + NAD(+) | intracellular | 1.3.1.44, 1.3.8.1, 1.3.99.2 | BT9727_5026 or BT9727_2128 or BT9727_2327 or BT9727_4717 | -
butanoyl-CoA:NADP+ 2,3-oxidoreductase | H(+) + crotonoyl-CoA(4-) + NADPH <=> butanoyl-CoA + NADP(+) | intracellular | 1.3.1.86 | MetaCyc_GJID_5116_MONOMER | -
N6-(L-1,3-Dicarboxypropyl)-L-lysine:NADP+ oxidoreductase (L-lysine-forming) | H2O + L-saccharopine + NADP(+) <=> H(+) + 2-oxoglutarate + NADPH + L-lysinium(1+) | intracellular | 1.5.1.7, 1.5.1.8 | MetaCyc_GJID_1306_MONOMER | -
L-lysine carboxy-lyase (cadaverine-forming) | H(+) + L-lysinium(1+) <=> CO(2) + cadaverine | intracellular | 4.1.1.18 | BT9727_0025 or BT9727_3707 or MetaCyc_GJID_4852_MONOMER or MetaCyc_GJID_34_MONOMER or MetaCyc_GJID_3780_MONOMER | -
2-Oxoadipate:lipoamde 2-oxidoreductase(decarboxylating and acceptor-succinylating) | 2 H(+) + 2-oxoadipate(2-) + Enzyme N6-(lipoyl)lysine <=> CO(2) + [Dihydrolipoyllysine-residue succinyltransferase] S-glutaryldihydrolipoyllysine | intracellular | 1.2.4.2 | BT9727_1158 | -
Glutaryl-CoA:dihydrolipoamide S-succinyltransferase | dihydrolipoylprotein + glutaryl-CoA(5-) <=> CoA + [Dihydrolipoyllysine-residue succinyltransferase] S-glutaryldihydrolipoyllysine | intracellular | 2.3.1.61 | BT9727_1157 | -
L-Lysine 2,3-aminomutase | L-lysinium(1+) <=> (3S)-3,6-diammoniohexanoate | intracellular | 5.4.3.2 | BT9727_2083 or MetaCyc_GJID_2164_MONOMER | -
(3S)-3,6-Diaminohexanoate 5,6-aminomutase | (3S)-3,6-diammoniohexanoate <=> (3S,5S)-3,5-diammoniohexanoate | intracellular | 5.4.3.3 | - | -
L-erythro-3,5-diaminohexanoate:NAD+ oxidoreductase (deaminating) | H(+) + NADH(2-) + NH4(+) + (5S)-5-amino-3-oxohexanoic acid zwitterion <=> (3S,5S)-3,5-diammoniohexanoate + H2O + NAD(+) | intracellular | 1.4.1.11, 1.4.1.- | - | -
Acetyl-CoA:acetyl-CoA C-acetyltransferase | CoA + acetoacetyl-CoA(4-) <=> 2 acetyl-CoA(4-) | intracellular | 2.3.1.16, 2.3.1.9 | BT9727_3379 or BT9727_3765 or BT9727_5028 | -
D-Lysine:2-oxocarboxylate aminotransferase | a 2-oxocarboxylate + D-lysinium(1+) <=> a D-amino acid + 6-amino-2-oxohexanoic acid zwitterion | intracellular | 2.6.1.21 | BT9727_2039 or BT9727_4914 | -
R04313 | 2 H2O + Protein N6,N6,N6-trimethyl-L-lysine <=> N(6),N(6),N(6)-trimethyl-L-lysine + 2 protein polypeptide chain | intracellular | 3.4.-.- | BT9727_3529 | -
L-3-Aminobutyryl-CoA ammonia-lyase | NH4(+) + crotonoyl-CoA(4-) <=> L-3-aminobutanoyl-CoA(3-) | intracellular | 4.3.1.14 | - | -

Genes: BT9727_4719, BT9727_5027, BT9727_4259, BT9727_3379, BT9727_3765, BT9727_5028, BT9727_2039, BT9727_4914, BT9727_3529, BT9727_1158, BT9727_0025, BT9727_3707, MetaCyc_GJID_4852_MONOMER, MetaCyc_GJID_34_MONOMER, MetaCyc_GJID_3780_MONOMER, BT9727_2083, MetaCyc_GJID_2164_MONOMER, BT9727_2591, BT9727_3313, BT9727_1157, BT9727_5026, BT9727_2128, BT9727_2327, BT9727_4717, MetaCyc_GJID_5116_MONOMER, MetaCyc_GJID_1306_MONOMER